One subsystem of modelJoint_HS_ALL_c400 (opencobra/cobratoolbox), a genome-scale metabolic model of Bacteroides thetaiotaomicron VPI-5482: 62 reactions.

1. 35CGMPtn
   HS35cgmp [cytosol] <=> HS35cgmp [nucleus]

2. ACCOAtn
   HSaccoa [cytosol] <=> HSaccoa [nucleus]

3. ACHtn
   HSach [nucleus] <=> HSach [cytosol]

4. ACNAMtn
   HSacnam [cytosol] => HSacnam [nucleus]

5. AHCYStn
   HSahcys [cytosol] <=> HSahcys [nucleus]

6. AMETtn
   HSamet [cytosol] <=> HSamet [nucleus]

7. ATPtn
   HSatp [cytosol] <=> HSatp [nucleus]

8. BIOCYTtn
   HSbiocyt [cytosol] <=> HSbiocyt [nucleus]

9. BTNtn
   HSbtn [cytosol] <=> HSbtn [nucleus]

10. CHOLtn
   HSchol [cytosol] <=> HSchol [nucleus]

11. CMPACNAtn
   HScmpacna [nucleus] => HScmpacna [cytosol]

12. CO2tn
   HSco2 [nucleus] <=> HSco2 [cytosol]

13. COAtn
   HScoa [cytosol] <=> HScoa [nucleus]

14. CTPtn
   HSctp [cytosol] <=> HSctp [nucleus]

15. CYTDtn
   HScytd [cytosol] <=> HScytd [nucleus]

16. DATPtn
   HSdatp [cytosol] <=> HSdatp [nucleus]

17. DCTPtn
   HSdctp [cytosol] <=> HSdctp [nucleus]

18. DGTPtn
   HSdgtp [cytosol] <=> HSdgtp [nucleus]

19. DIDPtn
   HSdidp [cytosol] <=> HSdidp [nucleus]

20. DITPtn
   HSditp [cytosol] <=> HSditp [nucleus]

21. DNADtn
   HSdnad [cytosol] <=> HSdnad [nucleus]

22. DTDPtn
   HSdtdp [cytosol] <=> HSdtdp [nucleus]

23. DTTPtn
   HSdttp [cytosol] <=> HSdttp [nucleus]

24. DUDPtn
   HSdudp [cytosol] <=> HSdudp [nucleus]

25. DUMPtn
   HSdump [cytosol] <=> HSdump [nucleus]

26. DURItn
   HSduri [cytosol] <=> HSduri [nucleus]

27. FORtrn
   HSfor [cytosol] <=> HSfor [nucleus]

28. GMPtn
   HSgmp [cytosol] <=> HSgmp [nucleus]

29. GTPtn
   HSgtp [cytosol] <=> HSgtp [nucleus]

30. H2O2tn
   HSh2o2 [cytosol] <=> HSh2o2 [nucleus]

31. H2Otn
   HSh2o [nucleus] <=> HSh2o [cytosol]

32. HRETNtn
   HShretn [cytosol] <=> HShretn [nucleus]

33. IDPtn
   HSidp [cytosol] <=> HSidp [nucleus]

34. ITPtn
   HSitp [cytosol] <=> HSitp [nucleus]

35. LYStn
   HSlys-L [cytosol] <=> HSlys-L [nucleus]

36. MI13456Ptn
   HSmi13456p [cytosol] <=> HSmi13456p [nucleus]

37. MI1346Ptn
   HSmi1346p [cytosol] <=> HSmi1346p [nucleus]

38. MI14Ptn
   HSmi14p [cytosol] <=> HSmi14p [nucleus]

39. MI1P-Dtn
   HSmi1p-D [cytosol] <=> HSmi1p-D [nucleus]

40. MINOHPtn
   HSminohp [cytosol] <=> HSminohp [nucleus]

41. NADtn
   HSnad [nucleus] <=> HSnad [cytosol]

42. NH4tn
   HSnh4 [cytosol] <=> HSnh4 [nucleus]

43. NICRNTtn
   HSnicrnt [cytosol] <=> HSnicrnt [nucleus]

44. NMNtn
   HSnmn [cytosol] <=> HSnmn [nucleus]

45. NTMELYStner
   HSNtmelys [nucleus] => HSNtmelys [endoplasmic reticulum]

46. O2Stn
   HSo2s [cytosol] <=> HSo2s [nucleus]

47. O2tn
   HSo2 [cytosol] <=> HSo2 [nucleus]

48. ORETNtn
   HSoretn [cytosol] <=> HSoretn [nucleus]

49. ORETNtn2
   HS13_cis_oretn [cytosol] <=> HS13_cis_oretn [nucleus]

50. PAIL45P_HStn
   HSpail45p_hs [cytosol] <=> HSpail45p_hs [nucleus]

51. PAIL4P_HStn
   HSpail4p_hs [cytosol] <=> HSpail4p_hs [nucleus]

52. PAIL_HStn
   HSpail_hs [cytosol] <=> HSpail_hs [nucleus]

53. PA_HStn
   HSpa_hs [cytosol] <=> HSpa_hs [nucleus]

54. PEPLYStn
   HSpeplys [extracellular space] <=> HSpeplys [nucleus]

55. PItn
   HSpi [nucleus] <=> HSpi [cytosol]

56. PPMI12346Ptn
   HSppmi12346p [cytosol] <=> HSppmi12346p [nucleus]

57. PPMI1346Ptn
   HSppmi1346p [cytosol] <=> HSppmi1346p [nucleus]

58. PPPItn
   HSpppi [cytosol] <=> HSpppi [nucleus]

59. RAtn
   HSretn [cytosol] <=> HSretn [nucleus]

60. RAtn3
   HS13_cis_retn [cytosol] <=> HS13_cis_retn [nucleus]

61. UTPtn
   HSutp [cytosol] <=> HSutp [nucleus]

62. Uritn
   HSuri [cytosol] <=> HSuri [nucleus]

Subsystem: Transport, Nuclear